Purine metabolism - Brevibacillus sp. NSP2.1
KEGG pathway brep00230
Organism: Brevibacillus sp. NSP2.1 (Prokaryotes > Bacteria > Bacilli > Brevibacillus)
The steps and any description are KEGG's general ones. This genome's genes are matched to them by orthology.
Only part of this genome's gene assignments is listed here.
Class: Metabolism > Nucleotide metabolism

De novo purine biosynthesis, PRPP + glutamine => IMP (module M00048, complete in this genome):
(1) 5-Phospho-alpha-D-ribose 1-diphosphate + L-Glutamine => 5-Phosphoribosylamine. Reaction R01072.
(2) 5-Phosphoribosylamine => 5'-Phosphoribosylglycinamide. ATP + 5-Phosphoribosylamine + Glycine <=> ADP + Orthophosphate + 5'-Phosphoribosylglycinamide (R04144, EC 6.3.4.13). Catalysed by phosphoribosylamine---glycine ligase: purD (M655_024355).
(3) 5'-Phosphoribosylglycinamide => 5'-Phosphoribosyl-N-formylglycinamide. 10-Formyltetrahydrofolate + 5'-Phosphoribosylglycinamide <=> Tetrahydrofolate + 5'-Phosphoribosyl-N-formylglycinamide (R04325, EC 2.1.2.2). Catalysed by phosphoribosylglycinamide formyltransferase 1: purN (M655_024385).
(4) 5'-Phosphoribosyl-N-formylglycinamide => 2-(Formamido)-N1-(5'-phosphoribosyl)acetamidine. ATP + 5'-Phosphoribosyl-N-formylglycinamide + L-Glutamine + H2O <=> ADP + Orthophosphate + 2-(Formamido)-N1-(5'-phosphoribosyl)acetamidine + L-Glutamate (R04463, EC 6.3.5.3). Catalysed by phosphoribosylformylglycinamidine synthase subunit PurS: purS (M655_024410); phosphoribosylformylglycinamidine synthase subunit PurQ / glutaminase: purQ (M655_024405); phosphoribosylformylglycinamidine synthase subunit PurL: purL (M655_024400).
(5) 2-(Formamido)-N1-(5'-phosphoribosyl)acetamidine => Aminoimidazole ribotide. Reaction R04208.
(6) Aminoimidazole ribotide => 5-Carboxyamino-1-(5-phospho-D-ribosyl)imidazole. ATP + Aminoimidazole ribotide + HCO3- <=> ADP + Orthophosphate + 5-Carboxyamino-1-(5-phospho-D-ribosyl)imidazole (R07404, EC 6.3.4.18). Catalysed by 5-(carboxyamino)imidazole ribonucleotide synthase: purK (M655_024640).
(7) 5-Carboxyamino-1-(5-phospho-D-ribosyl)imidazole <=> 1-(5-Phospho-D-ribosyl)-5-amino-4-imidazolecarboxylate. Reaction R07405.
(8) 1-(5-Phospho-D-ribosyl)-5-amino-4-imidazolecarboxylate <=> 1-(5'-Phosphoribosyl)-5-amino-4-(N-succinocarboxamide)-imidazole. Reaction R04591.
(9) 1-(5'-Phosphoribosyl)-5-amino-4-(N-succinocarboxamide)-imidazole <=> 1-(5'-Phosphoribosyl)-5-amino-4-imidazolecarboxamide. 1-(5'-Phosphoribosyl)-5-amino-4-(N-succinocarboxamide)-imidazole <=> Fumarate + 1-(5'-Phosphoribosyl)-5-amino-4-imidazolecarboxamide (R04559, EC 4.3.2.2). Catalysed by adenylosuccinate lyase: purB (M655_024635).
(10) 1-(5'-Phosphoribosyl)-5-amino-4-imidazolecarboxamide => 1-(5'-Phosphoribosyl)-5-formamido-4-imidazolecarboxamide. 10-Formyltetrahydrofolate + 1-(5'-Phosphoribosyl)-5-amino-4-imidazolecarboxamide <=> Tetrahydrofolate + 1-(5'-Phosphoribosyl)-5-formamido-4-imidazolecarboxamide (R04560, EC 2.1.2.3). Catalysed by phosphoribosylaminoimidazolecarboxamide formyltransferase / IMP cyclohydrolase: purH (M655_024360).
(11) 1-(5'-Phosphoribosyl)-5-formamido-4-imidazolecarboxamide <=> IMP. IMP + H2O <=> 1-(5'-Phosphoribosyl)-5-formamido-4-imidazolecarboxamide (R01127, EC 3.5.4.10). Catalysed by phosphoribosylaminoimidazolecarboxamide formyltransferase / IMP cyclohydrolase: purH.

Deoxyribonucleotide biosynthesis, ADP/GDP/CDP/UDP => dATP/dGTP/dCTP/dUTP (module M00053, complete in this genome):
(1) ADP => dADP. dADP + Thioredoxin disulfide + H2O <=> Thioredoxin + ADP (R02017, EC 1.17.4.1). Catalysed by ribonucleoside-diphosphate reductase alpha chain: nrdE (M655_012975); ribonucleoside-diphosphate reductase beta chain: nrdF (M655_012980).
(2) dADP <=> dATP. ATP + dADP <=> ADP + dATP (R01137, EC 2.7.4.6). Catalysed by nucleoside-diphosphate kinase: ndk (M655_015280).
(3) New starting compound: GDP => dGDP. dGDP + Thioredoxin disulfide + H2O <=> GDP + Thioredoxin (R02019, EC 1.17.4.1). Catalysed by ribonucleoside-diphosphate reductase alpha chain: nrdE; ribonucleoside-diphosphate reductase beta chain: nrdF.
(4) dGDP <=> dGTP. ATP + dGDP <=> ADP + dGTP (R01857, EC 2.7.4.6). Catalysed by nucleoside-diphosphate kinase: ndk.
(5) New starting compound: CDP => dCDP. dCDP + Thioredoxin disulfide + H2O <=> Thioredoxin + CDP (R02024, EC 1.17.4.1). Catalysed by ribonucleoside-diphosphate reductase alpha chain: nrdE; ribonucleoside-diphosphate reductase beta chain: nrdF.
(6) dCDP => dCTP. ATP + dCDP <=> ADP + dCTP (R02326, EC 2.7.4.6). Catalysed by nucleoside-diphosphate kinase: ndk.
(7) New starting compound: UDP => dUDP. dUDP + Thioredoxin disulfide + H2O <=> Thioredoxin + UDP (R02018, EC 1.17.4.1). Catalysed by ribonucleoside-diphosphate reductase alpha chain: nrdE; ribonucleoside-diphosphate reductase beta chain: nrdF.
(8) dUDP => dUTP. ATP + dUDP <=> ADP + dUTP (R02331, EC 2.7.4.6). Catalysed by nucleoside-diphosphate kinase: ndk.

Adenine ribonucleotide biosynthesis, IMP => ADP,ATP (module M00049, complete in this genome):
(1) IMP => N6-(1,2-Dicarboxyethyl)-AMP. Reaction R01135.
(2) N6-(1,2-Dicarboxyethyl)-AMP => AMP. N6-(1,2-Dicarboxyethyl)-AMP <=> Fumarate + AMP (R01083, EC 4.3.2.2). Catalysed by adenylosuccinate lyase: purB.
(3) AMP <=> ADP. Reaction R00127 or R00333.
(4) ADP <=> ATP. ATP + NDP <=> ADP + Nucleoside triphosphate (R00331, EC 2.7.4.6). Catalysed by nucleoside-diphosphate kinase: ndk.

Guanine ribonucleotide biosynthesis, IMP => GDP,GTP (module M00050, partly present):
(1) IMP => Xanthosine 5'-phosphate. Reaction R01130.
(2) Xanthosine 5'-phosphate => GMP. ATP + Xanthosine 5'-phosphate + Ammonia <=> AMP + Diphosphate + GMP (R01230, EC 6.3.5.2). Catalysed by GMP synthase (glutamine-hydrolysing): guaA (M655_024670). Alternatively: ATP + Xanthosine 5'-phosphate + L-Glutamine + H2O <=> AMP + Diphosphate + GMP + L-Glutamate (R01231, EC 6.3.5.2). Catalysed by GMP synthase (glutamine-hydrolysing): guaA.
(3) GMP <=> GDP. ATP + GMP <=> ADP + GDP (R00332, EC 2.7.4.8). Catalysed by guanylate kinase: gmk (M655_010805).
(4) GDP <=> GTP. ATP + GDP <=> ADP + GTP (R00330, EC 2.7.4.6). Catalysed by nucleoside-diphosphate kinase: ndk.

Guanine ribonucleotide degradation, GMP => Urate (module M00959, partly present):
(1) GMP => Guanosine. GMP + H2O <=> Guanosine + Orthophosphate (R01227, EC 3.1.3.5). Catalysed by 5'/3'-nucleotidase: surE (M655_008865), surE (M655_025955).
(2) Guanosine <=> Guanine. Guanosine + Orthophosphate <=> Guanine + alpha-D-Ribose 1-phosphate (R02147, EC 2.4.2.1). Catalysed by purine-nucleoside phosphorylase: deoD (M655_006460), deoD (M655_013680).
(3) Guanine => Xanthine. Reaction R01676.
(4) Xanthine => Urate. Reaction R02103 or R02107.

Further reactions:
* IMP => Inosine. IMP + H2O <=> Inosine + Orthophosphate (R01126, EC 3.1.3.5). Catalysed by 5'/3'-nucleotidase: surE.
* AMP => Adenosine. AMP + H2O <=> Adenosine + Orthophosphate (R00183, EC 3.1.3.5). Catalysed by 5'/3'-nucleotidase: surE.
* Inosine <=> Hypoxanthine. Inosine + Orthophosphate <=> Hypoxanthine + alpha-D-Ribose 1-phosphate (R01863, EC 2.4.2.1). Catalysed by purine-nucleoside phosphorylase: deoD.
* 1-(5'-Phosphoribosyl)-5-amino-4-imidazolecarboxamide <=> 5-Amino-4-imidazolecarboxyamide. 1-(5'-Phosphoribosyl)-5-amino-4-imidazolecarboxamide + Diphosphate <=> 5-Amino-4-imidazolecarboxyamide + 5-Phospho-alpha-D-ribose 1-diphosphate (R04378, EC 2.4.2.7). Catalysed by adenine phosphoribosyltransferase: M655_018165.
* Hypoxanthine => IMP. IMP + Diphosphate <=> Hypoxanthine + 5-Phospho-alpha-D-ribose 1-diphosphate (R01132, EC 2.4.2.8). Catalysed by hypoxanthine phosphoribosyltransferase: hpt (M655_000010).
* Adenine <=> Deoxyadenosine. Deoxyadenosine + Orthophosphate <=> Adenine + 2-Deoxy-D-ribose 1-phosphate (R02557, EC 2.4.2.1). Catalysed by purine-nucleoside phosphorylase: deoD.
* Deoxyadenosine => dAMP. ATP + Deoxyadenosine <=> ADP + dAMP (R02089, EC 2.7.1.76). Catalysed by deoxyadenosine/deoxycytidine kinase: M655_016995.
* dAMP <=> Deoxyadenosine. dAMP + H2O <=> Deoxyadenosine + Orthophosphate (R02088, EC 3.1.3.5). Catalysed by 5'/3'-nucleotidase: surE.
* Deoxyinosine <=> Hypoxanthine. Deoxyinosine + Orthophosphate <=> Hypoxanthine + 2-Deoxy-D-ribose 1-phosphate (R02748, EC 2.4.2.1). Catalysed by purine-nucleoside phosphorylase: deoD.
* AMP <=> Adenine. AMP + Diphosphate <=> Adenine + 5-Phospho-alpha-D-ribose 1-diphosphate (R00190, EC 2.4.2.7). Catalysed by adenine phosphoribosyltransferase: M655_018165.
* Adenosine <=> Adenine. Adenosine + Orthophosphate <=> Adenine + alpha-D-Ribose 1-phosphate (R01561, EC 2.4.2.1). Catalysed by purine-nucleoside phosphorylase: deoD.
* Xanthine => Xanthosine 5'-phosphate. Xanthosine 5'-phosphate + Diphosphate <=> Xanthine + 5-Phospho-alpha-D-ribose 1-diphosphate (R02142, EC 2.4.2.22, 2.4.2.8). Catalysed by hypoxanthine phosphoribosyltransferase: hpt; xanthine phosphoribosyltransferase: M655_007115.
* Xanthosine 5'-phosphate => Xanthosine. Xanthosine 5'-phosphate + H2O <=> Xanthosine + Orthophosphate (R02719, EC 3.1.3.5). Catalysed by 5'/3'-nucleotidase: surE.
* Xanthosine <=> Xanthine. Xanthosine + Orthophosphate <=> Xanthine + alpha-D-Ribose 1-phosphate (R02297, EC 2.4.2.1). Catalysed by purine-nucleoside phosphorylase: deoD.
* ATP => dATP. dATP + Thioredoxin disulfide + H2O <=> ATP + Thioredoxin (R02014, EC 1.17.4.2). Catalysed by ribonucleoside-triphosphate reductase (thioredoxin): nrdJ (M655_020665), nrdJ (M655_024975).
* Guanine => GMP. GMP + Diphosphate <=> Guanine + 5-Phospho-alpha-D-ribose 1-diphosphate (R01229, EC 2.4.2.22, 2.4.2.8). Catalysed by hypoxanthine phosphoribosyltransferase: hpt; xanthine phosphoribosyltransferase: M655_007115.
* dGMP <=> Deoxyguanosine. dGMP + H2O <=> Deoxyguanosine + Orthophosphate (R01968, EC 3.1.3.5). Catalysed by 5'/3'-nucleotidase: surE.
* dGMP <=> dGDP. ATP + dGMP <=> ADP + dGDP (R02090, EC 2.7.4.8). Catalysed by guanylate kinase: gmk.
* N6-Succino-2-amino-2'-deoxyadenylate => dZMP. N6-Succino-2-amino-2'-deoxyadenylate <=> dZMP + Fumarate (R12851, EC 4.3.2.2). Catalysed by adenylosuccinate lyase: purB.
* dZMP => dZDP. dZMP + ATP <=> dZDP + ADP (R12852, EC 2.7.4.8). Catalysed by guanylate kinase: gmk.
* dZDP => dZTP. dZDP + ATP <=> dZTP + ADP (R12853, EC 2.7.4.6). Catalysed by nucleoside-diphosphate kinase: ndk.
* Deoxyguanosine <=> Guanine. Deoxyguanosine + Orthophosphate <=> Guanine + 2-Deoxy-D-ribose 1-phosphate (R01969, EC 2.4.2.1). Catalysed by purine-nucleoside phosphorylase: deoD.
* GTP => dGTP. dGTP + Thioredoxin disulfide + H2O <=> GTP + Thioredoxin (R02020, EC 1.17.4.2). Catalysed by ribonucleoside-triphosphate reductase (thioredoxin): nrdJ.
* ITP => IDP. ITP + H2O <=> IDP + Orthophosphate (R00719, EC 3.6.1.73). Catalysed by inosine/xanthosine triphosphatase: M655_008395.
* IDP <=> ITP. ATP + IDP <=> ADP + ITP (R00722, EC 2.7.4.6). Catalysed by nucleoside-diphosphate kinase: ndk.
* alpha-D-Ribose 1-phosphate <=> D-Ribose 5-phosphate (R01057, EC 5.4.2.7). Catalysed by phosphopentomutase: deoB (M655_015775).
* dIDP <=> dITP. ATP + dIDP <=> ADP + dITP (R03530, EC 2.7.4.6). Catalysed by nucleoside-diphosphate kinase: ndk.
* 2',3'-Cyclic AMP => 3'-AMP. 2',3'-Cyclic AMP + H2O <=> 3'-AMP (R03537, EC 3.1.4.16). Catalysed by 2',3'-cyclic-nucleotide 2'-phosphodiesterase: M655_012040.
* 3'-AMP => Adenosine. 3'-AMP + H2O <=> Adenosine + Orthophosphate (R01562, EC 3.1.3.6). Catalysed by 5'/3'-nucleotidase: surE.
* 2',3'-Cyclic GMP => Guanosine 3'-phosphate. 2',3'-Cyclic GMP + H2O <=> Guanosine 3'-phosphate (R05135, EC 3.1.4.16). Catalysed by 2',3'-cyclic-nucleotide 2'-phosphodiesterase: M655_012040.
* Guanosine 3'-phosphate => Guanosine. Guanosine 3'-phosphate + H2O <=> Guanosine + Orthophosphate (R02148, EC 3.1.3.6). Catalysed by 5'/3'-nucleotidase: surE.
* Sulfate => Adenylyl sulfate. ATP + Sulfate <=> Diphosphate + Adenylyl sulfate (R00529, EC 2.7.7.4). Catalysed by sulfate adenylyltransferase: sat (M655_007725), sat (M655_019475).
* Adenylyl sulfate => 3'-Phosphoadenylyl sulfate. ATP + Adenylyl sulfate <=> ADP + 3'-Phosphoadenylyl sulfate (R00509, EC 2.7.1.25). Catalysed by adenylylsulfate kinase: cysC (M655_007730).

Modules complete in this genome:
* De novo purine biosynthesis, PRPP + glutamine => IMP (M00048)
* Adenine ribonucleotide biosynthesis, IMP => ADP,ATP (M00049)
* Deoxyribonucleotide biosynthesis, ADP/GDP/CDP/UDP => dATP/dGTP/dCTP/dUTP (M00053)
